One subsystem of bin_015 (David-Lee86/min-com-choc), a genome-scale metabolic model of an organism or community that the file does not name: 8 reactions and 13 genes.

1. RXN-14971
   an electron-transfer quinone + succinate <-> an electron-transfer quinol + fumarate  (cytosol)
   Genes: (bin_015_contig14_42894_43676_+) or (bin_015_contig14_42020_42469_+) or (bin_015_contig14_41058_42023_+) or (bin_015_contig14_42462_42869_+)

2. Malate dehydrogenase (ubiquinone 8 as acceptor)
   an electron-transfer quinone + (S)-malate <-> an electron-transfer quinol + oxaloacetate  (cytosol)
   Genes: (bin_015_contig15_48497_49087_+) or (bin_015_contig15_47592_48443_+)

3. Citrate oxaloacetate-lyase ((pro-3S)-CH2COO- -> acetyl-CoA)
   acetyl-CoA + H2O + oxaloacetate -> citrate + CoA + H+  (cytosol)
   Genes: bin_015_contig20_45379_46689_+

4. citrate hydro-lyase
   citrate <-> cis-aconitate + H2O  (cytosol)

5. cis-aconitate hydratase
   cis-aconitate + H2O <-> D-threo-isocitrate  (cytosol)

6. IDH (ambiguous)
   D-threo-isocitrate + NADP+ <-> 2-oxoglutarate + CO2 + NADPH  (cytosol)
   Genes: bin_015_contig4_73076_74173_-

7. (S)-Malate hydro-lyase
   (S)-malate <-> fumarate + H2O  (cytosol)
   Genes: bin_015_contig25_39773_41095_-

8. PEP carboxylase
   phosphoenolpyruvate + hydrogencarbonate -> phosphate + oxaloacetate  (cytosol)
   Genes: (bin_015_contig1_179887_180549_-) or (bin_015_contig1_181692_182243_-) or (bin_015_contig1_180653_181639_-) or (bin_015_contig1_179450_179863_-)

Genes: bin_015_contig20_45379_46689_+, bin_015_contig4_73076_74173_-, bin_015_contig14_42894_43676_+, bin_015_contig14_42020_42469_+, bin_015_contig14_41058_42023_+, bin_015_contig14_42462_42869_+, bin_015_contig1_179887_180549_-, bin_015_contig1_181692_182243_-, bin_015_contig1_180653_181639_-, bin_015_contig1_179450_179863_-, bin_015_contig15_48497_49087_+, bin_015_contig15_47592_48443_+, bin_015_contig25_39773_41095_-

Subsystem: partial TCA cycle (obligate autotrophs)